SRR9220613.asm1 (Gibbons-Lab/2021_microbiome_course_data): Aromatic Compounds Degradation, B Ketoadipate pathway
Organism: an organism or community that the file does not name
11 reactions and 15 genes.
The model file names no subsystems; reactions are grouped by the subsystem or pathway that their identifiers have in BiGG, VMH, KEGG or MetaCyc, so a group may be only a fragment of its pathway.

1. 4 hydroxybenzoate NADPHoxygen oxidoreductase  3 hydroxylating, EC 1.14.13.2, 1.14.13.33
   4-Hydroxybenzoate + H+ + NADPH + O2 -> 3,4-Dihydroxybenzoate + H2O + NADP+  (cytosol)
   Genes: k141_30_403
   Rhea 19477, 19478; KEGG R01298; MetaNetX MNXR95009

2. Protocatechuate 3 4 dioxygenase, EC 1.13.11.3
   3,4-Dihydroxybenzoate + O2 -> Cis,cis-Butadiene-1,2,4-tricarboxylate + 2 H+  (cytosol)
   Genes: k141_18_57 and k141_18_58
   Rhea 10084, 10085; KEGG R01631; MetaNetX MNXR102399

3. 3 carboxy cis cis muconate cycloisomerase, EC 5.5.1.2
   Cis,cis-Butadiene-1,2,4-tricarboxylate + H+ -> 4-Carboxymuconolactone  (cytosol)
   Genes: k141_18_102
   Rhea 23656, 23657; KEGG R03307; MetaNetX MNXR101765

4. 4-CARBOXYMUCONOLACTONE-DECARBOXYLASE-RXN, EC 4.1.1.44
   4-Carboxymuconolactone + H+ -> 5-Oxo-4,5-dihydrofuran-2-acetate + CO2  (cytosol)
   Genes: k141_18_100
   KEGG R03470; MetaNetX MNXR94999

5. Mucolactone isomerase, EC 5.3.3.4
   Mucolactone <-> 5-Oxo-4,5-dihydrofuran-2-acetate  (cytosol)
   Genes: k141_14_79
   Rhea 31123, 31124; KEGG R04260; MetaNetX MNXR101766

6. 3-oxoadipate enol-lactone hydrolase, EC 3.1.1.24
   5-Oxo-4,5-dihydrofuran-2-acetate + H2O -> 3-Oxoadipate + H+  (cytosol)
   Genes: k141_18_101
   Rhea 10184, 10185; KEGG R02991; MetaNetX MNXR102247

7. 3-oxoadipate CoA-transferase, EC 2.8.3.6
   3-Oxoadipate + Succinyl-CoA -> 3-Oxoadipyl-CoA + Succinate  (cytosol)
   Genes: k141_18_104 and k141_18_105
   Rhea 12048, 12049; KEGG R02990; MetaNetX MNXR94940

8. Benzoate 1,2-dioxygenase, EC 1.14.12.10
   Benzoate + H+ + NADH + O2 -> Cis-1,2-Dihydroxycyclohexa-3,5-diene-1-carboxylate + NAD+  (cytosol)
   Genes: k141_14_75 and k141_14_76 and k141_14_77
   Rhea 12633, 12634; KEGG R05621; MetaNetX MNXR96359

9. 1,2-dihydrodihydroxybenzoate dehydrogenase, EC 1.3.1.25
   Cis-1,2-Dihydroxycyclohexa-3,5-diene-1-carboxylate + NAD+ -> Catechol + CO2 + NADH  (cytosol)
   Genes: k141_14_74
   Rhea 11560, 11561; KEGG R00813; MetaNetX MNXR96366

10. Catechol 1,2-dioxygenase;, EC 1.13.11.1
   Catechol + O2 -> Cis,cis-Muconate + 2 H+  (cytosol)
   Genes: k141_14_78
   Rhea 23852, 23853; KEGG R00817; MetaNetX MNXR96458

11. Muconate cycloisomerase, EC 5.5.1.1
   Cis,cis-Muconate + H+ <-> Mucolactone  (cytosol)
   Genes: k141_14_80
   Rhea 10640, 10641; KEGG R03959; MetaNetX MNXR101764

Genes: k141_18_104, k141_18_105, k141_18_100, k141_30_403, k141_14_75, k141_14_76, k141_14_77, k141_14_74, k141_14_78, k141_14_80, k141_18_102, k141_14_79, k141_18_101, k141_18_57, k141_18_58